# Cardiolipin Biosynthesis CL(i-12:0/i-12:0/22:0/i-24:0) (SMP0376000)

Organism: Homo sapiens
Category: Metabolite Pathway / Metabolic

## Reactions among these elements
1. Dihydroxyacetone phosphate + NADH => Glycerol 3-phosphate + NAD; catalyst: Glycerol-3-phosphate dehydrogenase [NAD(+)], cytoplasmic (GPD1)
2. Isododecanoyl-CoA + Glycerol 3-phosphate => Coenzyme A + LysoPA(i-12:0/0:0); catalyst: Glycerol-3-phosphate acyltransferase (GPAM)
3. LysoPA(i-12:0/0:0) + Isododecanoyl-CoA => PA(i-12:0/i-12:0) + Coenzyme A; catalyst: 1-Acyl-sn-glycerol-3-phosphate acyltransferase epsilon (AGPAT5)
4. Cytidine triphosphate + PA(i-12:0/i-12:0) => Pyrophosphate + CDP-DG(i-12:0/i-12:0); catalyst: Phosphatidate cytidylyltransferase 2 (CDS2)
5. CDP-DG(i-12:0/i-12:0) + Glycerol 3-phosphate => PGP(i-12:0/i-12:0) + Cytidine monophosphate; catalyst: CDP-diacylglycerol--glycerol-3-phosphate 3-phosphatidyltransferase, mitochondrial (PGS1)

## Proteins
Glycerol-3-phosphate dehydrogenase [NAD(+)], cytoplasmic (GPD1, P21695); 1-Acyl-sn-glycerol-3-phosphate acyltransferase epsilon (AGPAT5, Q9NUQ2); Phosphatidate cytidylyltransferase 2 (CDS2, O95674); CDP-diacylglycerol--glycerol-3-phosphate 3-phosphatidyltransferase, mitochondrial (PGS1, Q32NB8); Phosphatidylglycerophosphatase and protein-tyrosine phosphatase 1 (PTPMT1, Q8WUK0); Cardiolipin synthase (CRLS1, Q9UJA2); Glycerol-3-phosphate acyltransferase

## Genes in the diagram
GPAM

## Metabolites
CDP-DG(i-12:0/i-12:0); Coenzyme A; Cytidine monophosphate; Cytidine triphosphate; Dihydroxyacetone phosphate; Glycerol 3-phosphate; Hydrogen Ion; Isododecanoyl-CoA; LysoPA(i-12:0/0:0); NAD; NADH; PA(i-12:0/i-12:0); PG(16:0/16:0); PGP(i-12:0/i-12:0); Phosphate; Pyrophosphate; Water

## Description
Cardiolipin (CL) is an important component of the inner mitochondrial membrane where it constitutes about 20% of the total lipid composition. It is essential for the optimal function of numerous enzymes that are involved in mitochondrial energy metabolism (Wikipedia). Cardiolipin biosynthesis occurs mainly in the mitochondria, but there also exists an alternative synthesis route for CDP-diacylglycerol that takes place in the endoplasmic reticulum. This second route may supplement this pathway. All membrane-localized enzymes are coloured dark green in the image. First, dihydroxyacetone phosphate (or glycerone phosphate) from glycolysis is used by the cytosolic enzyme glycerol-3-phosphate dehydrogenase [NAD(+)] to synthesize sn-glycerol 3-phosphate. Second, the mitochondrial outer membrane enzyme glycerol-3-phosphate acyltransferase esterifies an acyl-group to the sn-1 position of sn-glycerol 3-phosphate to form 1-acyl-sn-glycerol 3-phosphate (lysophosphatidic acid or LPA). Third, the enzyme 1-acyl-sn-glycerol-3-phosphate acyltransferase converts LPA into phosphatidic acid (PA or 1,2-diacyl-sn-glycerol 3-phosphate) by esterifying an acyl-group to the sn-2 position of the glycerol backbone. PA is then transferred to the inner mitochondrial membrane to continue cardiolipin synthesis. Fourth, magnesium-dependent phosphatidate cytidylyltransferase catalyzes the conversion of PA into CDP-diacylglycerol. Fifth, CDP-diacylglycerol--glycerol-3-phosphate 3-phosphatidyltransferase synthesizes phosphatidylglycerophosphate (PGP). Sixth, phosphatidylglycerophosphatase and protein-tyrosine phosphatase dephosphorylates PGP to form phosphatidylglycerol (PG). Last, cardiolipin synthase catalyzes the synthesis of cardiolipin by transferring a phosphatidyl group from a second CDP-diacylglycerol to PG. It requires a divalent metal cation cofactor.

## References
PMID 16678169, PMID 21173190, PMID 22409430, PMID 18238778, PMID 24549054, PMID 7772607, PMID 14702039, PMID 17974005